Fatty Acid Degradation in Actinomyces israelii
Subsystem of 1659.4 (emmamglass/PATHGENN), a genome-scale metabolic model of Actinomyces israelii. It holds 6 reactions and 4 genes.
The model file names no subsystems; reactions are grouped by the subsystem or pathway that their identifiers have in BiGG, VMH, KEGG or MetaCyc, so a group may be only a fragment of its pathway.
Identifiers like hya:HY04AAS1_1631 are KEGG genes, often of other species, which seem to stand in for this genome's matching genes.

- 1-Alcohol + NAD ⇌ NADH + H+ + RCHO in the cytosol. primary_alcohol:NAD+ oxidoreductase (EC 1.1.1.1, 1.1.1.71), encoded by hya:HY04AAS1_1631.
- Butyryl-CoA + FAD ⇌ Crotonyl-CoA + FADH2 in the cytosol. Butanoyl-CoA:oxygen 2-oxidoreductase (EC 1.3.3.6, 1.3.8.1, 1.3.99.-), encoded by boz:DBV39_08730 or fnu:FN1424.
- Crotonyl-CoA + H2O ⇌ (S)-3-Hydroxybutyryl-CoA in the cytosol. Probable Enoyl-Coa Hydratase/Isomerase (EC 4.2.1.-, 4.2.1.17, 4.2.1.55), encoded by dex:HWD60_13890.
- FADH2 + (2E)-Dodecenoyl-CoA → Lauroyl-CoA + FAD in the cytosol. Lauroyl-CoA:(acceptor) 2,3-oxidoreductase (EC 1.3.3.6, 1.3.99.-, 1.3.99.13), encoded by boz:DBV39_08730.
- FADH2 + (2E)-Octenoyl-CoA → Octanoyl-CoA + FAD in the cytosol. Octanoyl-CoA:oxygen 2-oxidoreductase (EC 1.3.3.6, 1.3.99.-, 1.3.99.13), encoded by boz:DBV39_08730.
- FADH2 + (2E)-Decenoyl-CoA → Decanoyl-CoA + FAD in the cytosol. Decanoyl-CoA:(acceptor) 2,3-oxidoreductase (EC 1.3.3.6, 1.3.99.-, 1.3.99.13), encoded by boz:DBV39_08730.

Genes: dex:HWD60_13890, hya:HY04AAS1_1631, boz:DBV39_08730, fnu:FN1424